Pyrimidine metabolism in Sanguibacteroides justesenii
Subsystem of 1547597.7 (emmamglass/ProbioticsAndWomensHealth), a genome-scale metabolic model of Sanguibacteroides justesenii. It holds 59 reactions and 51 genes.
The model file names no subsystems; reactions are grouped by the subsystem or pathway that their identifiers have in BiGG, VMH, KEGG or MetaCyc, so a group may be only a fragment of its pathway.
The model names genes by KEGG entries, such as rho:RHOM_07605. These are probably homologs, not this organism's own genes.

1. Cytidylate Kinase, EC 2.7.4.14, 2.7.4.25
   ATP + CMP + H+ <=> ADP + CDP  (cytosol)
   Genes: rho:RHOM_07605 or acel:acsn021_44140 or buy:D8S85_20890

2. 2'-Deoxycytidine diphosphate:oxidized-thioredoxin 2'-oxidoreductase, EC 1.17.4.1
   CDP + trdrd <=> H2O + dCDP + trdox  (cytosol)
   Genes: buy:D8S85_14625

3. Cytidylate Kinase, EC 2.7.4.14, 2.7.4.25
   dCMP + ATP + H+ <=> dCDP + ADP  (cytosol)
   Genes: rho:RHOM_07605 or acel:acsn021_44140 or buy:D8S85_20890

4. dCTP:cytidine 5'-phosphotransferase, EC 2.7.1.48
   dCTP + Cytidine <=> CMP + H+ + dCDP  (cytosol)
   Genes: pcre:NCTC12858_01196 or buy:D8S85_19130 or abat:CFX1CAM_0174

5. dCTP:uridine 5'-phosphotransferase, EC 2.7.1.48
   Uridine + dCTP <=> H+ + UMP + dCDP  (cytosol)
   Genes: pcre:NCTC12858_01196 or buy:D8S85_19130 or abat:CFX1CAM_0174

6. Ump Kinase, EC 2.7.4.14, 2.7.4.22, 2.7.4.4
   UMP + ATP + H+ <=> UDP + ADP  (cytosol)
   Genes: rho:RHOM_07605 or acel:acsn021_44140 or buy:D8S85_13365 or buy:D8S85_20890

7. ITP:uridine 5'-phosphotransferase, EC 2.7.1.48
   ITP + Uridine <=> IDP + H+ + UMP  (cytosol)
   Genes: pcre:NCTC12858_01196 or buy:D8S85_19130 or abat:CFX1CAM_0174

8. ITP:cytidine 5'-phosphotransferase, EC 2.7.1.48
   ITP + Cytidine <=> CMP + H+ + IDP  (cytosol)
   Genes: pcre:NCTC12858_01196 or buy:D8S85_19130 or abat:CFX1CAM_0174

9. dUTP:uridine 5'-phosphotransferase, EC 2.7.1.48
   dUTP + Uridine <=> dUDP + H+ + UMP  (cytosol)
   Genes: pcre:NCTC12858_01196 or buy:D8S85_19130 or abat:CFX1CAM_0174

10. dGTP:uridine 5'-phosphotransferase, EC 2.7.1.48
   dGTP + Uridine <=> H+ + UMP + dGDP  (cytosol)
   Genes: pcre:NCTC12858_01196 or buy:D8S85_19130 or abat:CFX1CAM_0174

11. GTP:uridine 5'-phosphotransferase, EC 2.7.1.48
   GTP + Uridine <=> GDP + H+ + UMP  (cytosol)
   Genes: pcre:NCTC12858_01196 or buy:D8S85_19130 or abat:CFX1CAM_0174

12. UTP:uridine 5'-phosphotransferase, EC 2.7.1.48
   UTP + Uridine <=> UDP + H+ + UMP  (cytosol)
   Genes: pcre:NCTC12858_01196 or buy:D8S85_19130 or abat:CFX1CAM_0174

13. dTTP:uridine 5'-phosphotransferase, EC 2.7.1.48
   Uridine + TTP <=> H+ + UMP + dTDP  (cytosol)
   Genes: pcre:NCTC12858_01196 or buy:D8S85_19130 or abat:CFX1CAM_0174

14. ATP:uridine 5'-phosphotransferase, EC 2.7.1.48
   ATP + Uridine <=> ADP + H+ + UMP  (cytosol)
   Genes: pcre:NCTC12858_01196 or buy:D8S85_19130 or abat:CFX1CAM_0174

15. dATP:uridine 5'-phosphotransferase, EC 2.7.1.48
   dATP + Uridine <=> H+ + UMP + dADP  (cytosol)
   Genes: pcre:NCTC12858_01196 or buy:D8S85_19130 or abat:CFX1CAM_0174

16. Rxnqt-4150, EC 3.1.3.5
   H2O + UMP => Phosphate + Uridine  (cytosol)
   Genes: osp:Odosp_3380 or ibu:IB211_02952c

17. Cytidine Deaminase, EC 3.5.4.5
   H2O + H+ + Cytidine <=> NH3 + Uridine  (cytosol)
   Genes: buy:D8S85_08510 or dau:Daud_2046

18. Uridine:Phosphate Alpha-D-Ribosyltransferase, EC 2.4.2.2, 2.4.2.3
   Phosphate + Uridine <=> Uracil + Ribose 1-phosphate  (cytosol)
   Genes: buy:D8S85_09820

19. UMP diphosphorylase, EC 2.4.2.9
   Uracil + PRPP => PPi + H+ + UMP  (cytosol)
   Genes: buy:D8S85_00995

20. Uracil,Fmnh2:Oxygen Oxidoreductase (Uracil Hydroxylating, Ring-Opening), EC 1.14.99.46
   O2 + Uracil + FMNH2 => (2Z)-3-(carbamoylamino)prop-2-eneperoxoic acid + FMN  (cytosol)
   Genes: pen:PSEEN4752

21. deoxyuridine:orthophosphate 2-deoxy-D-ribosyltransferase, EC 2.4.2.1, 2.4.2.23, 2.4.2.3
   Phosphate + Deoxyuridine <=> Uracil + deoxyribose-1-phosphate  (cytosol)
   Genes: buy:D8S85_17890 or buy:D8S85_09820

22. dATP:cytidine 5'-phosphotransferase, EC 2.7.1.48
   dATP + Cytidine <=> CMP + H+ + dADP  (cytosol)
   Genes: pcre:NCTC12858_01196 or buy:D8S85_19130 or abat:CFX1CAM_0174

23. dTTP:cytidine 5'-phosphotransferase, EC 2.7.1.48
   TTP + Cytidine <=> dTDP + CMP + H+  (cytosol)
   Genes: pcre:NCTC12858_01196 or buy:D8S85_19130 or abat:CFX1CAM_0174

24. Thymidylate Kinase, EC 2.7.4.12, 2.7.4.13, 2.7.4.9
   ATP + H+ + dTMP <=> ADP + dTDP  (cytosol)
   Genes: erz:ER308_07000

25. dGTP:cytidine 5'-phosphotransferase, EC 2.7.1.48
   dGTP + Cytidine <=> CMP + H+ + dGDP  (cytosol)
   Genes: pcre:NCTC12858_01196 or buy:D8S85_19130 or abat:CFX1CAM_0174

26. dUTP:cytidine 5'-phosphotransferase, EC 2.7.1.48
   dUTP + Cytidine <=> CMP + H+ + dUDP  (cytosol)
   Genes: pcre:NCTC12858_01196 or buy:D8S85_19130 or abat:CFX1CAM_0174

27. 2'-Deoxyuridine 5'-diphosphate:oxidized-thioredoxin, EC 1.17.4.1
   UDP + trdrd <=> H2O + dUDP + trdox  (cytosol)
   Genes: buy:D8S85_14625

28. ATP:dUMP phosphotransferase, EC 2.7.4.4, 2.7.4.9
   ATP + H+ + dUMP <=> ADP + dUDP  (cytosol)
   Genes: erz:ER308_07000

29. Thioredoxin Reductase (Nadph), EC 1.6.4.5, 1.8.1.9
   trdox + NADPH + H+ <=> trdrd + NADP  (cytosol)
   Genes: psim:KR76_26690 or goq:ACH46_10195 or mdx:BTO20_18380 or mmm:W7S_15630 or txy:Thexy_0250 or mul:MUL_1479 or lhh:LBH_1425 or buy:D8S85_20325 or myn:MyAD_13165 or mjd:JDM601_2244

30. CARBPSYN-RXN, EC 6.3.5.5
   L-Glutamine + H2CO3 + H2O + 2 ATP => Phosphate + L-Glutamate + Carbamoylphosphate + 2 ADP + 2 H+  (cytosol)
   Genes: buy:D8S85_13025 or buy:D8S85_13030 or haxi:HAALTHF_04080n

31. ASPCARBTRANS-RXN, EC 2.1.3.2
   L-Aspartate + Carbamoylphosphate => N-Carbamoyl-L-aspartate + Phosphate + H+  (cytosol)
   Genes: buy:D8S85_07995 or buy:D8S85_07990

32. Dihydroorotase, EC 3.5.2.3
   H+ + N-Carbamoyl-L-aspartate <=> H2O + S-Dihydroorotate  (cytosol)
   Genes: buy:D8S85_09335

33. (S)-Dihydroorotate:Nad+ Oxidoreductase, EC 1.3.1.14, 1.3.3.2
   S-Dihydroorotate + NAD <=> Orotate + NADH + H+  (cytosol)
   Genes: buy:D8S85_02300

34. OPRT, EC 2.4.2.10
   Orotidylic acid + PPi + H+ <=> PRPP + Orotate  (cytosol)
   Genes: buy:D8S85_18325

35. Dihydroorotate Dehydrogenase (Ambiguous), EC 1.3.3.1, 1.3.98.1
   O2 + S-Dihydroorotate => H2O2 + Orotate  (cytosol)
   Genes: buy:D8S85_03235 or lde:LDBND_1465

36. Cytidine-5'-Monophosphate Phosphoribohydrolase, EC 3.2.2.10
   H2O + CMP <=> Cytosine + alpha-D-Ribose 5-phosphate  (cytosol)
   Genes: mht:D648_6970

37. Cytosine aminohydrolase, EC 3.5.4.1
   H2O + H+ + Cytosine => NH3 + Uracil  (cytosol)
   Genes: loki:Lokiarch_40350

38. 5'-Nucleotidase (Dcmp), EC 3.1.3.-, 3.1.3.5
   H2O + dCMP => Deoxycytidine + Phosphate  (cytosol)
   Genes: osp:Odosp_3380 or ibu:IB211_02952c

39. Deoxycytidine aminohydrolase, EC 3.5.4.14, 3.5.4.5
   H2O + H+ + Deoxycytidine <=> NH3 + Deoxyuridine  (cytosol)
   Genes: buy:D8S85_08510 or dau:Daud_2046

40. ATP:deoxyuridine 5'-phosphotransferase, EC 2.7.1.21
   ATP + Deoxyuridine <=> ADP + H+ + dUMP  (cytosol)
   Genes: osp:Odosp_0297

41. 5'-Nucleotidase (Dump), EC 3.1.3.5
   dUMP + H2O => Deoxyuridine + Phosphate  (cytosol)
   Genes: osp:Odosp_3380 or ibu:IB211_02952c

42. 5,10-Methylenetetrahydrofolate:dUMP C-methyltransferase, EC 2.1.1.45
   5-10-Methylenetetrahydrofolate + dUMP => Dihydrofolate + dTMP  (cytosol)
   Genes: osp:Odosp_3539 or lbl:LBL_2332

43. 5'-nucleotidase (dTMP), EC 3.1.3.35, 3.1.3.5
   dTMP + H2O => Thymidine + Phosphate  (cytosol)
   Genes: osp:Odosp_3380 or ibu:IB211_02952c

44. ATP:thymidine 5'-phosphotransferase, EC 2.7.1.21
   Thymidine + ATP <=> dTMP + ADP + H+  (cytosol)
   Genes: osp:Odosp_0297

45. Dcmp Aminohydrolase, EC 3.5.4.12
   H2O + H+ + dCMP <=> NH3 + dUMP  (cytosol)
   Genes: buy:D8S85_13595

46. Cytidine-5'-Monophosphate Phosphohydrolase, EC 3.1.3.5, 3.1.3.91
   H2O + CMP => Phosphate + Cytidine  (cytosol)
   Genes: osp:Odosp_3380 or ibu:IB211_02952c

47. UTP:cytidine 5'-phosphotransferase, EC 2.7.1.48
   UTP + Cytidine <=> UDP + CMP + H+  (cytosol)
   Genes: pcre:NCTC12858_01196 or buy:D8S85_19130 or abat:CFX1CAM_0174

48. ATP:cytidine 5'-phosphotransferase, EC 2.7.1.-, 2.7.1.213, 2.7.1.48
   ATP + Cytidine <=> ADP + CMP + H+  (cytosol)
   Genes: pcre:NCTC12858_01196 or buy:D8S85_19130 or abat:CFX1CAM_0174

49. GTP:cytidine 5'-phosphotransferase, EC 2.7.1.-, 2.7.1.48
   GTP + Cytidine <=> GDP + CMP + H+  (cytosol)
   Genes: pcre:NCTC12858_01196 or buy:D8S85_19130 or abat:CFX1CAM_0174

50. 3-Hydroxypropionate:Nadp+ Oxidoreductase, EC 1.1.1.-, 1.1.1.298
   Hydracrylic acid + NADP <=> 3-Oxopropanoate + NADPH + H+  (cytosol)
   Genes: osp:Odosp_1129 or non:NOS3756_26870

51. Dutp Pyrophosphatase, EC 3.6.1.19, 3.6.1.23
   H2O + dUTP => PPi + 2 H+ + dUMP  (cytosol)
   Genes: fat:DVK85_12320 or buy:D8S85_14285 or buy:D8S85_13090

52. 2',3'-Cyclic UMP 3'-nucleotidohydrolase, EC 3.1.4.16
   2',3'-Cyclic UMP + H2O <=> 3'-UMP + H+  (cytosol)
   Genes: ibu:IB211_02952c or osp:Odosp_3296

53. 3'-nucleotidase (3'-UMP), EC 3.1.3.6
   H2O + 3'-UMP => Phosphate + Uridine  (cytosol)
   Genes: ibu:IB211_02952c or osp:Odosp_3296

54. 2',3'-Cyclic CMP 3'-nucleotidohydrolase, EC 3.1.4.16
   2',3'-Cyclic CMP + H2O <=> 3'-CMP + H+  (cytosol)
   Genes: ibu:IB211_02952c or osp:Odosp_3296

55. 3'-nucleotidase (3'-cMP), EC 3.1.3.6
   H2O + 3'-CMP => Phosphate + Cytidine  (cytosol)
   Genes: ibu:IB211_02952c or osp:Odosp_3296

56. 5-Methylcytosine aminohydrolase, EC 3.5.4.1
   5-Methylcytosine + H2O + H+ <=> Thymine + NH3  (cytosol)
   Genes: loki:Lokiarch_40350

57. ODCase, EC 4.1.1.23
   H+ + Orotidylic acid => CO2 + UMP  (cytosol)
   Genes: buy:D8S85_18105

58. CTP synthase, EC 6.3.4.2
   H2O + ATP + L-Glutamine + UTP => ADP + Phosphate + L-Glutamate + CTP + 2 H+  (cytosol)
   Genes: buy:D8S85_09995

59. Utp:Ammonia Ligase (Adp-Forming), EC 6.3.4.2
   ATP + NH3 + UTP => ADP + Phosphate + CTP + 2 H+  (cytosol)
   Genes: buy:D8S85_09995

Genes: rho:RHOM_07605, acel:acsn021_44140, buy:D8S85_20890, buy:D8S85_13365, psim:KR76_26690, goq:ACH46_10195, mdx:BTO20_18380, mmm:W7S_15630, txy:Thexy_0250, mul:MUL_1479, lhh:LBH_1425, buy:D8S85_20325, myn:MyAD_13165, mjd:JDM601_2244, buy:D8S85_13025, buy:D8S85_13030, haxi:HAALTHF_04080n, pcre:NCTC12858_01196, buy:D8S85_19130, abat:CFX1CAM_0174, buy:D8S85_00995, mht:D648_6970, osp:Odosp_3380, ibu:IB211_02952c, osp:Odosp_1129, non:NOS3756_26870, buy:D8S85_14625, erz:ER308_07000, pen:PSEEN4752, buy:D8S85_07995, buy:D8S85_07990, buy:D8S85_08510, dau:Daud_2046, buy:D8S85_17890, buy:D8S85_09820, osp:Odosp_3539, lbl:LBL_2332, fat:DVK85_12320, buy:D8S85_14285, buy:D8S85_13090, buy:D8S85_02300, osp:Odosp_3296, loki:Lokiarch_40350, osp:Odosp_0297, buy:D8S85_18325, buy:D8S85_13595, buy:D8S85_03235, lde:LDBND_1465, buy:D8S85_18105, buy:D8S85_09335, buy:D8S85_09995